One subsystem of filtered-Reactions.tbl (DriesClose/Validation-PaRMMoSaHN), a genome-scale metabolic model of an organism or community that the file does not name: 3 reactions and 3 genes.

- Acetyl-CoA + carboxybiotin -> Malonyl-CoA + BIOT in the cytosol. Acetyl-CoA carbon-dioxide ligase (EC 2.1.3.15), encoded by OCPOBL_03350.
- ATP + H2CO3 + Holo-[carboxylase] -> H+ + ADP + Phosphate + Carboxybiotin-carboxyl-carrier protein in the cytosol. biotin-carboxyl-carrier-protein:carbon-dioxide ligase (ADP-forming) (EC 6.3.4.14), encoded by OCPOBL_02505 or OCPOBL_03345.
- Acetyl-CoA + Carboxybiotin-carboxyl-carrier protein -> Malonyl-CoA + Holo-[carboxylase] in the cytosol. Acetyl-CoA:carbon-dioxide ligase (ADP-forming) (EC 2.1.3.15), encoded by OCPOBL_03350.

Genes: OCPOBL_03350, OCPOBL_02505, OCPOBL_03345

Subsystem: glyoxylate assimilation